# Biosynthesis of amino acids - Alteromonas macleodii English Channel 673
KEGG pathway amg01230
Organism: Alteromonas macleodii English Channel 673 (Prokaryotes > Bacteria > other Gammaproteobacteria > Alteromonas)
Projected from a reference pathway through KEGG orthologs, so not all of it need apply to this organism.
Class: Pathway map

This map presents a modular architecture of the biosynthesis pathways of twenty amino acids, which may be viewed as consisting of the core part and its extensions. The core part is the KEGG module for conversion of three-carbon compounds from glyceraldehyde-3P to pyruvate, together with the pathways around serine and glycine. This KEGG module is the most conserved one in the KEGG MODULE database and is found in almost all the completely sequenced genomes. The extensions are the pathways containing the reaction modules RM001, RM033, RM032, and RM002 for biosynthesis of branched-chain amino acids (left) and basic amino acids (bottom), and the pathways for biosynthesis of histidine and aromatic amino acids (top right). It is interesting to note that the so-called essential amino acids that cannot be synthesized in human and other organisms generally appear in these extensions. Furthermore, the bottom extension of basic amino acids appears to be most divergent containing multiple pathways for lysine biosynthesis and multiple gene sets for arginine biosynthesis.

## Valine/isoleucine biosynthesis, pyruvate => valine / 2-oxobutanoate => isoleucine (module M00019, complete in this genome)
1. Pyruvate => (S)-2-Acetolactate. (S)-2-Acetolactate + CO2 <=> 2 Pyruvate (R00226, EC 2.2.1.6). Catalysed by acetolactate synthase I/II/III large subunit: AMEC673_02035, AMEC673_17895; acetolactate synthase I/III small subunit: AMEC673_02040.
2. (S)-2-Acetolactate <=> 3-Hydroxy-3-methyl-2-oxobutanoic acid (R05071, EC 1.1.1.86). Catalysed by ketol-acid reductoisomerase: AMEC673_19275.
3. 3-Hydroxy-3-methyl-2-oxobutanoic acid => (R)-2,3-Dihydroxy-3-methylbutanoate. (R)-2,3-Dihydroxy-3-methylbutanoate + NADP+ <=> 3-Hydroxy-3-methyl-2-oxobutanoic acid + NADPH + H+ (R04440, EC 1.1.1.86). Catalysed by ketol-acid reductoisomerase: AMEC673_19275.
- Alternative to steps 2-3: (S)-2-Acetolactate => (R)-2,3-Dihydroxy-3-methylbutanoate. (R)-2,3-Dihydroxy-3-methylbutanoate + NADP+ <=> (S)-2-Acetolactate + NADPH + H+ (R04439, EC 1.1.1.86). Catalysed by ketol-acid reductoisomerase: AMEC673_19275.
4. (R)-2,3-Dihydroxy-3-methylbutanoate => 3-Methyl-2-oxobutanoic acid. (R)-2,3-Dihydroxy-3-methylbutanoate <=> 3-Methyl-2-oxobutanoic acid + H2O (R04441, EC 4.2.1.9). Catalysed by dihydroxy-acid dehydratase: AMEC673_19255.
5. 3-Methyl-2-oxobutanoic acid <=> L-Valine. L-Valine + 2-Oxoglutarate <=> 3-Methyl-2-oxobutanoic acid + L-Glutamate (R01214, EC 2.6.1.42). Catalysed by branched-chain amino acid aminotransferase: AMEC673_01430.
6. New starting compound: 2-Oxobutanoate => (S)-2-Aceto-2-hydroxybutanoate. Pyruvate + 2-Oxobutanoate <=> (S)-2-Aceto-2-hydroxybutanoate + CO2 (R08648, EC 2.2.1.6). Catalysed by acetolactate synthase I/II/III large subunit: AMEC673_02035, AMEC673_17895; acetolactate synthase I/III small subunit: AMEC673_02040.
7. (S)-2-Aceto-2-hydroxybutanoate <=> (R)-3-Hydroxy-3-methyl-2-oxopentanoate (R05069, EC 1.1.1.86). Catalysed by ketol-acid reductoisomerase: AMEC673_19275.
8. (R)-3-Hydroxy-3-methyl-2-oxopentanoate => (R)-2,3-Dihydroxy-3-methylpentanoate. (R)-2,3-Dihydroxy-3-methylpentanoate + NADP+ <=> (R)-3-Hydroxy-3-methyl-2-oxopentanoate + NADPH + H+ (R05068, EC 1.1.1.86). Catalysed by ketol-acid reductoisomerase: AMEC673_19275.
9. (R)-2,3-Dihydroxy-3-methylpentanoate => (S)-3-Methyl-2-oxopentanoic acid. (R)-2,3-Dihydroxy-3-methylpentanoate <=> (S)-3-Methyl-2-oxopentanoic acid + H2O (R05070, EC 4.2.1.9). Catalysed by dihydroxy-acid dehydratase: AMEC673_19255.
10. (S)-3-Methyl-2-oxopentanoic acid <=> L-Isoleucine. L-Isoleucine + 2-Oxoglutarate <=> (S)-3-Methyl-2-oxopentanoic acid + L-Glutamate (R02199, EC 2.6.1.42). Catalysed by branched-chain amino acid aminotransferase: AMEC673_01430.

## Lysine biosynthesis, succinyl-DAP pathway, aspartate => lysine (module M00016, complete in this genome)
1. L-Aspartate => 4-Phospho-L-aspartate. ATP + L-Aspartate <=> ADP + 4-Phospho-L-aspartate (R00480, EC 2.7.2.4). Catalysed by aspartate kinase: AMEC673_03360; bifunctional aspartokinase / homoserine dehydrogenase 1: thrA (AMEC673_14815).
2. 4-Phospho-L-aspartate => L-Aspartate 4-semialdehyde. L-Aspartate 4-semialdehyde + Orthophosphate + NADP+ <=> 4-Phospho-L-aspartate + NADPH + H+ (R02291, EC 1.2.1.11). Catalysed by aspartate-semialdehyde dehydrogenase: AMEC673_06200, AMEC673_12000.
3. L-Aspartate 4-semialdehyde => (2S,4S)-4-Hydroxy-2,3,4,5-tetrahydrodipicolinate. L-Aspartate 4-semialdehyde + Pyruvate <=> (2S,4S)-4-Hydroxy-2,3,4,5-tetrahydrodipicolinate + H2O (R10147, EC 4.3.3.7). Catalysed by 4-hydroxy-tetrahydrodipicolinate synthase: AMEC673_00860, AMEC673_10505.
4. (2S,4S)-4-Hydroxy-2,3,4,5-tetrahydrodipicolinate => 2,3,4,5-Tetrahydrodipicolinate. 2,3,4,5-Tetrahydrodipicolinate + NAD+ + H2O <=> (2S,4S)-4-Hydroxy-2,3,4,5-tetrahydrodipicolinate + NADH + H+ (R04198, EC 1.17.1.8). Catalysed by 4-hydroxy-tetrahydrodipicolinate reductase: AMEC673_06720. Alternatively: 2,3,4,5-Tetrahydrodipicolinate + NADP+ + H2O <=> (2S,4S)-4-Hydroxy-2,3,4,5-tetrahydrodipicolinate + NADPH + H+ (R04199, EC 1.17.1.8). Catalysed by 4-hydroxy-tetrahydrodipicolinate reductase: AMEC673_06720.
5. 2,3,4,5-Tetrahydrodipicolinate => N-Succinyl-2-L-amino-6-oxoheptanedioate. Succinyl-CoA + 2,3,4,5-Tetrahydrodipicolinate + H2O <=> CoA + N-Succinyl-2-L-amino-6-oxoheptanedioate (R04365, EC 2.3.1.117). Catalysed by 2,3,4,5-tetrahydropyridine-2,6-dicarboxylate N-succinyltransferase: dapD (AMEC673_04545).
6. N-Succinyl-2-L-amino-6-oxoheptanedioate => N-Succinyl-LL-2,6-diaminoheptanedioate. N-Succinyl-LL-2,6-diaminoheptanedioate + 2-Oxoglutarate <=> N-Succinyl-2-L-amino-6-oxoheptanedioate + L-Glutamate (R04475, EC 2.6.1.17). Catalysed by acetylornithine/N-succinyldiaminopimelate aminotransferase: argD (AMEC673_01715).
7. N-Succinyl-LL-2,6-diaminoheptanedioate => LL-2,6-Diaminoheptanedioate. N-Succinyl-LL-2,6-diaminoheptanedioate + H2O <=> Succinate + LL-2,6-Diaminoheptanedioate (R02734, EC 3.5.1.18). Catalysed by succinyl-diaminopimelate desuccinylase: AMEC673_07075, AMEC673_13010.
8. LL-2,6-Diaminoheptanedioate <=> meso-2,6-Diaminoheptanedioate (R02735, EC 5.1.1.7). Catalysed by diaminopimelate epimerase: dapF (AMEC673_00795).
9. meso-2,6-Diaminoheptanedioate => L-Lysine. meso-2,6-Diaminoheptanedioate <=> L-Lysine + CO2 (R00451, EC 4.1.1.20). Catalysed by diaminopimelate decarboxylase: AMEC673_00800.

## Histidine biosynthesis, PRPP => histidine (module M00026, complete in this genome)
1. 5-Phospho-alpha-D-ribose 1-diphosphate => 1-(5-Phospho-D-ribosyl)-ATP. 1-(5-Phospho-D-ribosyl)-ATP + Diphosphate <=> ATP + 5-Phospho-alpha-D-ribose 1-diphosphate (R01071, EC 2.4.2.17). Catalysed by ATP phosphoribosyltransferase: hisG (AMEC673_12410).
2. 1-(5-Phospho-D-ribosyl)-ATP => Phosphoribosyl-AMP. 1-(5-Phospho-D-ribosyl)-ATP + H2O <=> Phosphoribosyl-AMP + Diphosphate (R04035, EC 3.6.1.31). Catalysed by phosphoribosyl-AMP cyclohydrolase / phosphoribosyl-ATP pyrophosphohydrolase: AMEC673_12445.
3. Phosphoribosyl-AMP => 5-(5-Phospho-D-ribosylaminoformimino)-1-(5-phosphoribosyl)-imidazole-4-carboxamide. Phosphoribosyl-AMP + H2O <=> 5-(5-Phospho-D-ribosylaminoformimino)-1-(5-phosphoribosyl)-imidazole-4-carboxamide (R04037, EC 3.5.4.19). Catalysed by phosphoribosyl-AMP cyclohydrolase / phosphoribosyl-ATP pyrophosphohydrolase: AMEC673_12445.
4. 5-(5-Phospho-D-ribosylaminoformimino)-1-(5-phosphoribosyl)-imidazole-4-carboxamide <=> N-(5'-Phospho-D-1'-ribulosylformimino)-5-amino-1-(5''-phospho-D-ribosyl)-4-imidazolecarboxamide (R04640, EC 5.3.1.16). Catalysed by phosphoribosylformimino-5-aminoimidazole carboxamide ribotide isomerase: AMEC673_12435.
5. N-(5'-Phospho-D-1'-ribulosylformimino)-5-amino-1-(5''-phospho-D-ribosyl)-4-imidazolecarboxamide => D-erythro-1-(Imidazol-4-yl)glycerol 3-phosphate. N-(5'-Phospho-D-1'-ribulosylformimino)-5-amino-1-(5''-phospho-D-ribosyl)-4-imidazolecarboxamide + L-Glutamine <=> D-erythro-1-(Imidazol-4-yl)glycerol 3-phosphate + 1-(5'-Phosphoribosyl)-5-amino-4-imidazolecarboxamide + L-Glutamate (R04558, EC 4.3.2.10). Catalysed by imidazole glycerol-phosphate synthase subunit HisF: AMEC673_12440; imidazole glycerol-phosphate synthase subunit HisH: AMEC673_12430.
6. D-erythro-1-(Imidazol-4-yl)glycerol 3-phosphate => 3-(Imidazol-4-yl)-2-oxopropyl phosphate. D-erythro-1-(Imidazol-4-yl)glycerol 3-phosphate <=> 3-(Imidazol-4-yl)-2-oxopropyl phosphate + H2O (R03457, EC 4.2.1.19). Catalysed by imidazoleglycerol-phosphate dehydratase / histidinol-phosphatase: AMEC673_12425.
7. 3-(Imidazol-4-yl)-2-oxopropyl phosphate => L-Histidinol phosphate. L-Histidinol phosphate + 2-Oxoglutarate <=> 3-(Imidazol-4-yl)-2-oxopropyl phosphate + L-Glutamate (R03243, EC 2.6.1.9). Catalysed by histidinol-phosphate aminotransferase: AMEC673_11200, AMEC673_12420, AMEC673_16030.
8. L-Histidinol phosphate => L-Histidinol. L-Histidinol phosphate + H2O <=> L-Histidinol + Orthophosphate (R03013, EC 3.1.3.15). Catalysed by imidazoleglycerol-phosphate dehydratase / histidinol-phosphatase: AMEC673_12425.
9. L-Histidinol => L-Histidinal. L-Histidinol + NAD+ <=> L-Histidinal + NADH + H+ (R03012, EC 1.1.1.23). Catalysed by histidinol dehydrogenase: AMEC673_12415.
10. L-Histidinal => L-Histidine. L-Histidinal + H2O + NAD+ <=> L-Histidine + NADH + H+ (R01163, EC 1.1.1.23). Catalysed by histidinol dehydrogenase: AMEC673_12415.

## Shikimate pathway, phosphoenolpyruvate + erythrose-4P => chorismate (module M00022, complete in this genome)
1. Phosphoenolpyruvate + D-Erythrose 4-phosphate => 2-Dehydro-3-deoxy-D-arabino-heptonate 7-phosphate. Phosphoenolpyruvate + D-Erythrose 4-phosphate + H2O <=> 2-Dehydro-3-deoxy-D-arabino-heptonate 7-phosphate + Orthophosphate (R01826, EC 2.5.1.54). Catalysed by 3-deoxy-7-phosphoheptulonate synthase: AMEC673_06005, AMEC673_06380.
2. 2-Dehydro-3-deoxy-D-arabino-heptonate 7-phosphate => 3-Dehydroquinate. 2-Dehydro-3-deoxy-D-arabino-heptonate 7-phosphate <=> 3-Dehydroquinate + Orthophosphate (R03083, EC 4.2.3.4). Catalysed by 3-dehydroquinate synthase: aroB (AMEC673_01765).
3. 3-Dehydroquinate => 3-Dehydroshikimate. 3-Dehydroquinate <=> 3-Dehydroshikimate + H2O (R03084, EC 4.2.1.10). Catalysed by 3-dehydroquinate dehydratase II: AMEC673_18775.
4. 3-Dehydroshikimate => Shikimate. Shikimate + NADP+ <=> 3-Dehydroshikimate + NADPH + H+ (R02413, EC 1.1.1.25). Catalysed by shikimate dehydrogenase: aroE (AMEC673_00155).
5. Shikimate => Shikimate 3-phosphate. ATP + Shikimate <=> ADP + Shikimate 3-phosphate (R02412, EC 2.7.1.71). Catalysed by shikimate kinase: aroK (AMEC673_01770).
6. Shikimate 3-phosphate => 5-O-(1-Carboxyvinyl)-3-phosphoshikimate. Phosphoenolpyruvate + Shikimate 3-phosphate <=> Orthophosphate + 5-O-(1-Carboxyvinyl)-3-phosphoshikimate (R03460, EC 2.5.1.19). Catalysed by 3-phosphoshikimate 1-carboxyvinyltransferase: AMEC673_10420.
7. 5-O-(1-Carboxyvinyl)-3-phosphoshikimate => Chorismate. 5-O-(1-Carboxyvinyl)-3-phosphoshikimate <=> Chorismate + Orthophosphate (R01714, EC 4.2.3.5). Catalysed by chorismate synthase: AMEC673_05600.

## Tryptophan biosynthesis, chorismate => tryptophan (module M00023, complete in this genome)
1. Chorismate => Anthranilate. Chorismate + Ammonia <=> Anthranilate + Pyruvate + H2O (R00985, EC 4.1.3.27). Catalysed by anthranilate synthase component I: AMEC673_06545; anthranilate synthase component II: AMEC673_06540. Alternatively: Chorismate + L-Glutamine <=> Anthranilate + Pyruvate + L-Glutamate (R00986, EC 4.1.3.27). Catalysed by anthranilate synthase component I: AMEC673_06545; anthranilate synthase component II: AMEC673_06540.
2. Anthranilate => N-(5-Phospho-D-ribosyl)anthranilate. N-(5-Phospho-D-ribosyl)anthranilate + Diphosphate <=> Anthranilate + 5-Phospho-alpha-D-ribose 1-diphosphate (R01073, EC 2.4.2.18). Catalysed by anthranilate phosphoribosyltransferase: AMEC673_06535.
3. N-(5-Phospho-D-ribosyl)anthranilate <=> 1-(2-Carboxyphenylamino)-1-deoxy-D-ribulose 5-phosphate (R03509, EC 5.3.1.24). Catalysed by indole-3-glycerol phosphate synthase / phosphoribosylanthranilate isomerase: AMEC673_06530.
4. 1-(2-Carboxyphenylamino)-1-deoxy-D-ribulose 5-phosphate => Indoleglycerol phosphate. 1-(2-Carboxyphenylamino)-1-deoxy-D-ribulose 5-phosphate <=> Indoleglycerol phosphate + CO2 + H2O (R03508, EC 4.1.1.48). Catalysed by indole-3-glycerol phosphate synthase / phosphoribosylanthranilate isomerase: AMEC673_06530.
5. Indoleglycerol phosphate => L-Tryptophan. L-Serine + Indoleglycerol phosphate <=> L-Tryptophan + D-Glyceraldehyde 3-phosphate + H2O (R02722, EC 4.2.1.20). Catalysed by tryptophan synthase alpha chain: AMEC673_06520; tryptophan synthase beta chain: AMEC673_06525.

## Glycolysis, core module involving three-carbon compounds (module M00002, complete in this genome)
1. Glycerone phosphate <=> D-Glyceraldehyde 3-phosphate. D-Glyceraldehyde 3-phosphate <=> Glycerone phosphate (R01015, EC 5.3.1.1). Catalysed by triosephosphate isomerase (TIM): AMEC673_08770.
2. D-Glyceraldehyde 3-phosphate <=> 3-Phospho-D-glyceroyl phosphate. D-Glyceraldehyde 3-phosphate + Orthophosphate + NAD+ <=> 3-Phospho-D-glyceroyl phosphate + NADH + H+ (R01061, EC 1.2.1.12). Catalysed by glyceraldehyde 3-phosphate dehydrogenase (phosphorylating): AMEC673_11480, AMEC673_11515.
3. 3-Phospho-D-glyceroyl phosphate <=> 3-Phospho-D-glycerate. ATP + 3-Phospho-D-glycerate <=> ADP + 3-Phospho-D-glyceroyl phosphate (R01512, EC 2.7.2.3). Catalysed by phosphoglycerate kinase: pgk (AMEC673_03825).
4. 3-Phospho-D-glycerate <=> 2-Phospho-D-glycerate. 2-Phospho-D-glycerate <=> 3-Phospho-D-glycerate (R01518, EC 5.4.2.11). Catalysed by 2,3-bisphosphoglycerate-dependent phosphoglycerate mutase: AMEC673_01435.
5. 2-Phospho-D-glycerate <=> Phosphoenolpyruvate. 2-Phospho-D-glycerate <=> Phosphoenolpyruvate + H2O (R00658, EC 4.2.1.11). Catalysed by enolase 1/2/3: eno (AMEC673_04310).
6. Phosphoenolpyruvate => Pyruvate. ATP + Pyruvate <=> ADP + Phosphoenolpyruvate (R00200, EC 2.7.1.40). Catalysed by pyruvate kinase: AMEC673_11555.

## Threonine biosynthesis, aspartate => homoserine => threonine (module M00018, complete in this genome)
1. L-Aspartate => 4-Phospho-L-aspartate. Reaction R00480 (AMEC673_03360, thrA), as in step 1 of module M00016.
2. 4-Phospho-L-aspartate => L-Aspartate 4-semialdehyde. Reaction R02291 (AMEC673_06200, AMEC673_12000), as in step 2 of module M00016.
3. L-Aspartate 4-semialdehyde => L-Homoserine. L-Homoserine + NAD+ <=> L-Aspartate 4-semialdehyde + NADH + H+ (R01773, EC 1.1.1.3). Catalysed by bifunctional aspartokinase / homoserine dehydrogenase 1: thrA. Alternatively: L-Homoserine + NADP+ <=> L-Aspartate 4-semialdehyde + NADPH + H+ (R01775, EC 1.1.1.3). Catalysed by bifunctional aspartokinase / homoserine dehydrogenase 1: thrA.
4. L-Homoserine => O-Phospho-L-homoserine. ATP + L-Homoserine <=> ADP + O-Phospho-L-homoserine (R01771, EC 2.7.1.39). Catalysed by homoserine kinase: AMEC673_14810.
5. O-Phospho-L-homoserine => L-Threonine. O-Phospho-L-homoserine + H2O <=> L-Threonine + Orthophosphate (R01466, EC 4.2.3.1). Catalysed by threonine synthase: AMEC673_14805.

## Pentose phosphate pathway, non-oxidative phase, fructose-6P => ribose-5P (module M00007, complete in this genome)
1. D-Fructose 6-phosphate + D-Glyceraldehyde 3-phosphate <=> D-Erythrose 4-phosphate + D-Xylulose 5-phosphate (R01067, EC 2.2.1.1). Catalysed by transketolase: AMEC673_03815.
2. D-Erythrose 4-phosphate + D-Fructose 6-phosphate <=> Sedoheptulose 7-phosphate + D-Glyceraldehyde 3-phosphate. Sedoheptulose 7-phosphate + D-Glyceraldehyde 3-phosphate <=> D-Erythrose 4-phosphate + D-Fructose 6-phosphate (R08575, EC 2.2.1.2). Catalysed by transaldolase: AMEC673_14785.
3. Sedoheptulose 7-phosphate + D-Glyceraldehyde 3-phosphate <=> D-Ribose 5-phosphate + D-Xylulose 5-phosphate (R01641, EC 2.2.1.1). Catalysed by transketolase: AMEC673_03815.
4. D-Xylulose 5-phosphate <=> D-Ribulose 5-phosphate. D-Ribulose 5-phosphate <=> D-Xylulose 5-phosphate (R01529, EC 5.1.3.1). Catalysed by ribulose-phosphate 3-epimerase: AMEC673_01735.
5. D-Ribulose 5-phosphate <=> D-Ribose 5-phosphate. D-Ribose 5-phosphate <=> D-Ribulose 5-phosphate (R01056, EC 5.3.1.6). Catalysed by ribose 5-phosphate isomerase A: AMEC673_14280.

## Citrate cycle, first carbon oxidation, oxaloacetate => 2-oxoglutarate (module M00010, complete in this genome)
1. Oxaloacetate + Acetyl-CoA => Citrate. Citrate + CoA <=> Acetyl-CoA + H2O + Oxaloacetate (R00351, EC 2.3.3.1, 2.3.3.5). Catalysed by citrate synthase: AMEC673_09410; 2-methylcitrate synthase: AMEC673_15050.
2. Citrate => Isocitrate. Citrate <=> cis-Aconitate + H2O (R01325, EC 4.2.1.3). Catalysed by aconitate hydratase: AMEC673_01445; aconitate hydratase 2 / 2-methylisocitrate dehydratase: AMEC673_03325, AMEC673_03350. Then: Isocitrate <=> cis-Aconitate + H2O (R01900, EC 4.2.1.3). Catalysed by aconitate hydratase: AMEC673_01445; aconitate hydratase 2 / 2-methylisocitrate dehydratase: AMEC673_03325, AMEC673_03350. Alternatively: Citrate <=> Isocitrate (R01324, EC 4.2.1.3). Catalysed by aconitate hydratase: AMEC673_01445; aconitate hydratase 2 / 2-methylisocitrate dehydratase: AMEC673_03325, AMEC673_03350.
3. Isocitrate => 2-Oxoglutarate. Isocitrate + NADP+ <=> Oxalosuccinate + NADPH + H+ (R01899, EC 1.1.1.42). Catalysed by isocitrate dehydrogenase: AMEC673_08570. Then: Oxalosuccinate <=> 2-Oxoglutarate + CO2 (R00268, EC 1.1.1.42). Catalysed by isocitrate dehydrogenase: AMEC673_08570. Alternatively: Isocitrate + NADP+ <=> 2-Oxoglutarate + CO2 + NADPH + H+ (R00267, EC 1.1.1.42). Catalysed by isocitrate dehydrogenase: AMEC673_08570. Alternatively: Isocitrate + NAD+ <=> 2-Oxoglutarate + CO2 + NADH + H+ (R00709, EC 1.1.1.41). Catalysed by isocitrate dehydrogenase (NAD+): AMEC673_04470.

## Serine biosynthesis, glycerate-3P => serine (module M00020, complete in this genome)
1. 3-Phospho-D-glycerate <=> 3-Phosphonooxypyruvate. 3-Phospho-D-glycerate + NAD+ <=> 3-Phosphonooxypyruvate + NADH + H+ (R01513, EC 1.1.1.95). Catalysed by D-3-phosphoglycerate dehydrogenase / 2-oxoglutarate reductase: AMEC673_14285.
2. 3-Phosphonooxypyruvate <=> O-Phospho-L-serine. O-Phospho-L-serine + 2-Oxoglutarate <=> 3-Phosphonooxypyruvate + L-Glutamate (R04173, EC 2.6.1.52). Catalysed by phosphoserine aminotransferase: AMEC673_10425.
3. O-Phospho-L-serine => L-Serine. O-Phospho-L-serine + H2O <=> L-Serine + Orthophosphate (R00582, EC 3.1.3.3). Catalysed by phosphoserine phosphatase: AMEC673_12785.

## Proline biosynthesis, glutamate => proline (module M00015, complete in this genome)
1. L-Glutamate => L-Glutamyl 5-phosphate. ATP + L-Glutamate <=> ADP + L-Glutamyl 5-phosphate (R00239, EC 2.7.2.11). Catalysed by glutamate 5-kinase: AMEC673_09065, AMEC673_19330.
2. L-Glutamyl 5-phosphate => L-Glutamate 5-semialdehyde. L-Glutamate 5-semialdehyde + Orthophosphate + NADP+ <=> L-Glutamyl 5-phosphate + NADPH + H+ (R03313, EC 1.2.1.41). Catalysed by glutamate-5-semialdehyde dehydrogenase: AMEC673_09070.
3. L-Glutamate 5-semialdehyde => (S)-1-Pyrroline-5-carboxylate. L-Glutamate 5-semialdehyde <=> (S)-1-Pyrroline-5-carboxylate + H2O (R03314). Non-enzymatic.
4. (S)-1-Pyrroline-5-carboxylate => L-Proline. L-Proline + NADP+ <=> (S)-1-Pyrroline-5-carboxylate + NADPH + H+ (R01251, EC 1.5.1.2). Catalysed by pyrroline-5-carboxylate reductase: AMEC673_14700.

## Cysteine biosynthesis, serine => cysteine (module M00021, complete in this genome)
1. L-Serine => O-Acetyl-L-serine. L-Serine + Acetyl-CoA <=> O-Acetyl-L-serine + CoA (R00586, EC 2.3.1.30). Catalysed by serine O-acetyltransferase: AMEC673_00770, AMEC673_13215.
2. O-Acetyl-L-serine + Hydrogen sulfide => L-Cysteine. O-Acetyl-L-serine + Hydrogen sulfide <=> L-Cysteine + Acetate (R00897, EC 2.5.1.47). Catalysed by cysteine synthase: AMEC673_10660.

## Methionine biosynthesis, aspartate => homoserine => methionine (module M00017, partly present)
1. L-Aspartate => 4-Phospho-L-aspartate. Reaction R00480 (AMEC673_03360, thrA), as in step 1 of module M00016.
2. 4-Phospho-L-aspartate => L-Aspartate 4-semialdehyde. Reaction R02291 (AMEC673_06200, AMEC673_12000), as in step 2 of module M00016.
3. L-Aspartate 4-semialdehyde => L-Homoserine. Reaction R01773 (thrA), as in step 3 of module M00018. Alternatively: Reaction R01775 (thrA), as in step 3 of module M00018.
4. L-Homoserine => O-Succinyl-L-homoserine. Succinyl-CoA + L-Homoserine <=> CoA + O-Succinyl-L-homoserine (R01777, EC 2.3.1.46). Catalysed by homoserine O-acetyltransferase/O-succinyltransferase: AMEC673_06645; homoserine O-succinyltransferase/O-acetyltransferase: AMEC673_05070.
5. O-Succinyl-L-homoserine => L-Cystathionine. Reaction R03260. No gene is listed for this step.
6. From the product of step 3: L-Homoserine => O-Phospho-L-homoserine. Reaction R01771 (AMEC673_14810), as in step 4 of module M00018.
7. O-Phospho-L-homoserine => L-Cystathionine. Reaction R13363. No gene is listed for this step.
8. L-Cystathionine => L-Homocysteine. L-Cystathionine + H2O <=> L-Homocysteine + Ammonia + Pyruvate (R01286, EC 4.4.1.13). Catalysed by cysteine-S-conjugate beta-lyase: AMEC673_10260, AMEC673_15305.
9. L-Homocysteine => L-Methionine. 5-Methyltetrahydrofolate + L-Homocysteine <=> Tetrahydrofolate + L-Methionine (R00946, EC 2.1.1.13). Catalysed by 5-methyltetrahydrofolate--homocysteine methyltransferase: metH (AMEC673_05080). Alternatively: 5-Methyltetrahydropteroyltri-L-glutamate + L-Homocysteine <=> Tetrahydropteroyltri-L-glutamate + L-Methionine (R04405, EC 2.1.1.14). Catalysed by 5-methyltetrahydropteroyltriglutamate--homocysteine methyltransferase: AMEC673_11215.

## Arginine biosynthesis, glutamate => acetylcitrulline => arginine (module M00845, partly present)
1. L-Glutamate => N-Acetyl-L-glutamate. Acetyl-CoA + L-Glutamate <=> CoA + N-Acetyl-L-glutamate (R00259, EC 2.3.1.1). Catalysed by amino-acid N-acetyltransferase: AMEC673_01855.
2. N-Acetyl-L-glutamate => N-Acetyl-L-glutamate 5-phosphate. ATP + N-Acetyl-L-glutamate <=> ADP + N-Acetyl-L-glutamate 5-phosphate (R02649, EC 2.7.2.8). Catalysed by acetylglutamate kinase: AMEC673_01880.
3. N-Acetyl-L-glutamate 5-phosphate => N-Acetyl-L-glutamate 5-semialdehyde. N-Acetyl-L-glutamate 5-semialdehyde + Orthophosphate + NADP+ <=> N-Acetyl-L-glutamate 5-phosphate + NADPH + H+ (R03443, EC 1.2.1.38). Catalysed by N-acetyl-gamma-glutamyl-phosphate reductase: argC (AMEC673_01885).
4. N-Acetyl-L-glutamate 5-semialdehyde => N-Acetylornithine. N-Acetylornithine + 2-Oxoglutarate <=> N-Acetyl-L-glutamate 5-semialdehyde + L-Glutamate (R02283, EC 2.6.1.11). Catalysed by acetylornithine/N-succinyldiaminopimelate aminotransferase: argD.
5. N-Acetylornithine + Carbamoyl phosphate => N-Acetyl-L-citrulline. Reaction R07245. No gene is listed for this step.
6. N-Acetyl-L-citrulline => L-Citrulline. Reaction R09107. No gene is listed for this step.
7. L-Citrulline + L-Aspartate => N-(L-Arginino)succinate. ATP + L-Citrulline + L-Aspartate <=> AMP + Diphosphate + N-(L-Arginino)succinate (R01954, EC 6.3.4.5). Catalysed by argininosuccinate synthase: AMEC673_01865.
8. N-(L-Arginino)succinate => L-Arginine + Fumarate. N-(L-Arginino)succinate <=> Fumarate + L-Arginine (R01086, EC 4.3.2.1). Catalysed by argininosuccinate lyase: AMEC673_01860.

## Phenylalanine biosynthesis, chorismate => phenylpyruvate => phenylalanine (module M00024, partly present)
1. Chorismate <=> Prephenate (R01715, EC 5.4.99.5). Catalysed by chorismate mutase / prephenate dehydratase: AMEC673_06040; chorismate mutase / prephenate dehydrogenase: tyrA (AMEC673_06010).
2. Prephenate => Phenylpyruvate. Prephenate <=> Phenylpyruvate + H2O + CO2 (R01373, EC 4.2.1.51). Catalysed by chorismate mutase / prephenate dehydratase: AMEC673_06040.
3. Phenylpyruvate => L-Phenylalanine. L-Phenylalanine + 2-Oxoglutarate <=> Phenylpyruvate + L-Glutamate (R00694, EC 2.6.1.1, 2.6.1.9). Catalysed by aspartate aminotransferase: AMEC673_10830; histidinol-phosphate aminotransferase: AMEC673_11200, AMEC673_12420, AMEC673_16030.

## Tyrosine biosynthesis, chorismate => HPP => tyrosine (module M00025, partly present)
1. Chorismate => Prephenate. Reaction R01715 (AMEC673_06040, tyrA), as in step 1 of module M00024.
2. Prephenate => 3-(4-Hydroxyphenyl)pyruvate. Prephenate + NAD+ <=> 3-(4-Hydroxyphenyl)pyruvate + CO2 + NADH + H+ (R01728, EC 1.3.1.12). Catalysed by chorismate mutase / prephenate dehydrogenase: tyrA.
3. 3-(4-Hydroxyphenyl)pyruvate => L-Tyrosine. L-Tyrosine + 2-Oxoglutarate <=> 3-(4-Hydroxyphenyl)pyruvate + L-Glutamate (R00734, EC 2.6.1.1, 2.6.1.9). Catalysed by aspartate aminotransferase: AMEC673_10830; histidinol-phosphate aminotransferase: AMEC673_11200, AMEC673_12420, AMEC673_16030.

## Isoleucine biosynthesis, pyruvate => 2-oxobutanoate (module M00535, partly present)
1. Pyruvate => (R)-2-Methylmalate. Reaction R07399. No gene is listed for this step.
2. (R)-2-Methylmalate => 2-Methylmaleate. (R)-2-Methylmalate <=> 2-Methylmaleate + H2O (R03896, EC 4.2.1.35). Catalysed by 3-isopropylmalate/(R)-2-methylmalate dehydratase large subunit: AMEC673_04290; 3-isopropylmalate/(R)-2-methylmalate dehydratase small subunit: leuD (AMEC673_04285).
3. 2-Methylmaleate => D-erythro-3-Methylmalate. 2-Methylmaleate + H2O <=> D-erythro-3-Methylmalate (R03898, EC 4.2.1.35). Catalysed by 3-isopropylmalate/(R)-2-methylmalate dehydratase large subunit: AMEC673_04290; 3-isopropylmalate/(R)-2-methylmalate dehydratase small subunit: leuD.
4. D-erythro-3-Methylmalate => 2-Oxobutanoate. 2-Oxobutanoate + CO2 + NADH + H+ <=> D-erythro-3-Methylmalate + NAD+ (R00994, EC 1.1.1.85). Catalysed by 3-isopropylmalate dehydrogenase: AMEC673_04295.

## Further reactions
- L-Threonine => 2-Oxobutanoate. L-Threonine <=> 2-Oxobutanoate + Ammonia (R00996, EC 4.3.1.19). Catalysed by threonine dehydratase: AMEC673_16330, AMEC673_19250.
- L-Methionine => S-Adenosyl-L-methionine. Orthophosphate + Diphosphate + S-Adenosyl-L-methionine <=> ATP + L-Methionine + H2O (R00177, EC 2.5.1.6). Catalysed by S-adenosylmethionine synthetase: AMEC673_03810.
- S-Adenosyl-L-homocysteine => S-Ribosyl-L-homocysteine. S-Adenosyl-L-homocysteine + H2O <=> S-Ribosyl-L-homocysteine + Adenine (R00194, EC 3.2.2.9). Catalysed by adenosylhomocysteine nucleosidase: AMEC673_11560, AMEC673_15120.
- D-Fructose 6-phosphate <=> D-Fructose 1,6-bisphosphate. ATP + D-Fructose 6-phosphate <=> ADP + D-Fructose 1,6-bisphosphate (R00756, EC 2.7.1.11). Catalysed by 6-phosphofructokinase 1: AMEC673_09645.
- D-Fructose 1,6-bisphosphate <=> D-Glyceraldehyde 3-phosphate. D-Fructose 1,6-bisphosphate <=> Glycerone phosphate + D-Glyceraldehyde 3-phosphate (R01068, EC 4.1.2.13). Catalysed by fructose-bisphosphate aldolase, class I: AMEC673_03830.
- L-Arogenate => L-Phenylalanine. L-Arogenate <=> L-Phenylalanine + H2O + CO2 (R00691, EC 4.2.1.51). Catalysed by chorismate mutase / prephenate dehydratase: AMEC673_06040.
- D-Ribose 5-phosphate => 5-Phospho-alpha-D-ribose 1-diphosphate. ATP + D-Ribose 5-phosphate <=> AMP + 5-Phospho-alpha-D-ribose 1-diphosphate (R01049, EC 2.7.6.1). Catalysed by ribose-phosphate pyrophosphokinase: AMEC673_06920.
- 3-Methyl-2-oxobutanoic acid => alpha-Isopropylmalate. alpha-Isopropylmalate + CoA <=> Acetyl-CoA + 3-Methyl-2-oxobutanoic acid + H2O (R01213, EC 2.3.3.13). Catalysed by 2-isopropylmalate synthase: AMEC673_04300.
- alpha-Isopropylmalate => (2R,3S)-3-Isopropylmalate. (2R,3S)-3-Isopropylmalate <=> alpha-Isopropylmalate (R10170, EC 4.2.1.33). Catalysed by 3-isopropylmalate/(R)-2-methylmalate dehydratase large subunit: AMEC673_04290; 3-isopropylmalate/(R)-2-methylmalate dehydratase small subunit: leuD.
- (2R,3S)-3-Isopropylmalate => 4-Methyl-2-oxopentanoate. (2R,3S)-3-Isopropylmalate + NAD+ <=> 4-Methyl-2-oxopentanoate + CO2 + NADH + H+ (R10052, EC 1.1.1.85). Catalysed by 3-isopropylmalate dehydrogenase: AMEC673_04295.
- L-Aspartate <=> Oxaloacetate. L-Aspartate + 2-Oxoglutarate <=> Oxaloacetate + L-Glutamate (R00355, EC 2.6.1.1). Catalysed by aspartate aminotransferase: AMEC673_10830.
- L-Aspartate => L-Asparagine. ATP + L-Aspartate + L-Glutamine + H2O <=> AMP + Diphosphate + L-Asparagine + L-Glutamate (R00578, EC 6.3.5.4). Catalysed by asparagine synthase (glutamine-hydrolysing): asnB (AMEC673_05770), AMEC673_13470.
- L-Glutamate => L-Glutamine. ATP + L-Glutamate + Ammonia <=> ADP + Orthophosphate + L-Glutamine (R00253, EC 6.3.1.2). Catalysed by glutamine synthetase: AMEC673_15320.
- L-Glutamine => L-Glutamate. 2 L-Glutamate + NADP+ <=> L-Glutamine + 2-Oxoglutarate + NADPH + H+ (R00114, EC 1.4.1.13). Catalysed by glutamate synthase (NADPH) large chain: gltB (AMEC673_15095); glutamate synthase (NADPH) small chain: gltD (AMEC673_15100).
- Glycine <=> L-Serine. 5,10-Methylenetetrahydrofolate + Glycine + H2O <=> Tetrahydrofolate + L-Serine (R00945, EC 2.1.2.1). Catalysed by glycine hydroxymethyltransferase: glyA (AMEC673_02300), glyA (AMEC673_12755).
- L-Serine => Pyruvate. L-Serine <=> Pyruvate + Ammonia (R00220, EC 4.3.1.17, 4.3.1.19). Catalysed by L-serine dehydratase: AMEC673_09745; threonine dehydratase: AMEC673_16330, AMEC673_19250.
- 2-Oxoglutarate <=> L-Glutamate. L-Alanine + 2-Oxoglutarate <=> Pyruvate + L-Glutamate (R00258, EC 2.6.1.2). Catalysed by alanine-synthesizing transaminase: AMEC673_11010.
- (S)-1-Pyrroline-5-carboxylate => L-Proline. L-Proline + NAD+ <=> (S)-1-Pyrroline-5-carboxylate + NADH + H+ (R01248, EC 1.5.1.2). Catalysed by pyrroline-5-carboxylate reductase: AMEC673_14700.
- O-Phospho-L-serine => L-Cysteine. O-Phospho-L-serine + Hydrogen sulfide <=> L-Cysteine + Orthophosphate (R07274, EC 2.5.1.47). Catalysed by cysteine synthase: AMEC673_10660.
- L-Phenylalanine => L-Tyrosine. Tetrahydrobiopterin + L-Phenylalanine + Oxygen <=> Dihydrobiopterin + L-Tyrosine + H2O (R01795, EC 1.14.16.1). Catalysed by phenylalanine-4-hydroxylase: phhA (AMEC673_05220).
- L-Histidinol => L-Histidine. L-Histidinol + 2 NAD+ + H2O <=> L-Histidine + 2 NADH + 2 H+ (R01158, EC 1.1.1.23). Catalysed by histidinol dehydrogenase: AMEC673_12415.
- L-Leucine <=> 4-Methyl-2-oxopentanoate. L-Leucine + 2-Oxoglutarate <=> 4-Methyl-2-oxopentanoate + L-Glutamate (R01090, EC 2.6.1.42). Catalysed by branched-chain amino acid aminotransferase: AMEC673_01430.

## Modules complete in this genome
- Valine/isoleucine biosynthesis, pyruvate => valine / 2-oxobutanoate => isoleucine (M00019)
- Serine biosynthesis, glycerate-3P => serine (M00020)
- Cysteine biosynthesis, serine => cysteine (M00021)
- Shikimate pathway, phosphoenolpyruvate + erythrose-4P => chorismate (M00022)
- Tryptophan biosynthesis, chorismate => tryptophan (M00023)
- Histidine biosynthesis, PRPP => histidine (M00026)
- Citrate cycle, first carbon oxidation, oxaloacetate => 2-oxoglutarate (M00010)
- Glycolysis, core module involving three-carbon compounds (M00002)
- PRPP biosynthesis, ribose-5P => PRPP (M00005)
- Pentose phosphate pathway, non-oxidative phase, fructose-6P => ribose-5P (M00007)
- Proline biosynthesis, glutamate => proline (M00015)
- Lysine biosynthesis, succinyl-DAP pathway, aspartate => lysine (M00016)
- Threonine biosynthesis, aspartate => homoserine => threonine (M00018)
- Isoleucine biosynthesis, threonine => 2-oxobutanoate => isoleucine (M00570)
- Leucine biosynthesis, 2-oxoisovalerate => 2-oxoisocaproate (M00432)
